Path2Models BMID000000140417: Pyruvate metabolism
Organism: Oceanithermus profundus (strain DSM 14977 / NBRC 100410 / VKM B-2274 / 506)
37 reactions and 56 genes.
The model assigns no subsystems; reactions are grouped by the KEGG pathway of their KEGG reaction, so a group may be only a fragment of its pathway. Arrows are two-way because the pipeline did not curate directions.

reaction | equation | compartment | EC | gene rule | PMID
MNXR341_i: Acetyl-CoA:acetyl-CoA C-acetyltransferase | CoA + acetoacetyl-CoA(4-) <-> 2 acetyl-CoA(4-) | intracellular | 2.3.1.16, 2.3.1.9 | Ocepr_0905 | -
MNXR15075_i: acetyl-CoA:enzyme N6-(dihydrolipoyl)lysine S-acetyltransferase | dihydrolipoylprotein + acetyl-CoA(4-) <-> CoA + [Dihydrolipoyllysine-residue acetyltransferase] S-acetyldihydrolipoyllysine | intracellular | 2.3.1.12 | Ocepr_1752 or Ocepr_1753 | -
MNXR59470_i: R03270 | H(+) + [Dihydrolipoyllysine-residue acetyltransferase] S-acetyldihydrolipoyllysine + Thiamine diphosphate <-> 2-Hydroxyethyl-ThPP + Enzyme N6-(lipoyl)lysine | intracellular | 1.2.4.1 | Ocepr_1752 or Ocepr_1753 | -
MNXR59103_i: pyruvate:thiamin diphosphate acetaldehydetransferase (decarboxylating) | H(+) + H(+) + pyruvate + Thiamine diphosphate <-> CO(2) + 2-Hydroxyethyl-ThPP | intracellular | 1.2.4.1, 2.2.1.6, 4.1.1.1 | Ocepr_0801 or Ocepr_0802 or Ocepr_1752 or Ocepr_1753 or MetaCyc_GH5I_1787_MONOMER | -
MNXR4383_i: ATP:oxaloacetate carboxy-lyase (transphosphorylating;phosphoenolpyruvate-forming) | CO(2) + ADP + phosphoenolpyruvate <-> ATP + oxaloacetate | intracellular | 4.1.1.49 | Ocepr_0495 or Ocepr_0828 or MetaCyc_GH5I_502_MONOMER | -
MNXR3464_i: (S)-malate:NAD+ oxidoreductase | H(+) + NADH(2-) + oxaloacetate <-> NAD(+) + (S)-malate | intracellular | 1.1.1.299, 1.1.1.37, 1.1.1.38 | Ocepr_1164 or MetaCyc_GH5I_1184_MONOMER | -
MNXR2338_i: (S)-malate hydro-lyase (fumarate-forming) | H2O + fumarate(2-) <-> (S)-malate | intracellular | 4.2.1.2 | Ocepr_0952 or MetaCyc_GH5I_969_MONOMER | -
MNXR3470_i: (S)-malate:NAD+ oxidoreductase (decarboxylating) | NAD(+) + (S)-malate <-> NADH(2-) + CO(2) + pyruvate | intracellular | 1.1.1.38, 1.1.1.39, 1.1.1.40, 4.1.1.3 | Ocepr_1163 or MetaCyc_GH5I_1183_MONOMER | -
MNXR4381_i: phosphate:oxaloacetate carboxy-lyase (adding phosphate;phosphoenolpyruvate-forming) | H(+) + oxaloacetate + phosphate <-> CO(2) + H2O + phosphoenolpyruvate | intracellular | 4.1.1.31 | Ocepr_0828 or Ocepr_0495 | -
MNXR56605_i: pyruvate:ferredoxin 2-oxidoreductase (CoA-acetylating) | H(+) + CO(2) + reduced ferredoxin + acetyl-CoA(4-) <-> CoA + oxidized ferredoxin + pyruvate | intracellular | 1.2.7.-, 1.2.7.1 | Ocepr_1752 or Ocepr_1753 or Ocepr_1061 or MetaCyc_GH5I_1248_MONOMER | -
MNXR4545_i: ATP:pyruvate 2-O-phosphotransferase | pyruvate + ATP <-> H(+) + ADP + phosphoenolpyruvate | intracellular | 2.7.1.40 | Ocepr_0004 or Ocepr_2116 or Ocepr_0765 or MetaCyc_GH5I_1851_MONOMER or MetaCyc_GH5I_4_MONOMER | -
MNXR4389_i: ATP:pyruvate,phosphate phosphotransferase | pyruvate + ATP + phosphate <-> H(+) + diphosphate(3-) + AMP + phosphoenolpyruvate | intracellular | 2.7.9.1 | Ocepr_0928 or MetaCyc_GH5I_944_MONOMER | -
MNXR4414_i: ATP:pyruvate,water phosphotransferase | H2O + pyruvate + ATP <-> 2 H(+) + AMP + phosphoenolpyruvate + phosphate | intracellular | 2.7.9.2 | Ocepr_0765 or Ocepr_0004 or MetaCyc_GH5I_780_MONOMER or MetaCyc_GH5I_2063_MONOMER | -
MNXR15015_i: NTP:pyruvate O2-phosphotransferase | pyruvate + ribonucleoside triphosphate <-> ribonucleoside diphosphate + phosphoenolpyruvate | intracellular | 2.7.1.40 | Ocepr_0004 or Ocepr_0765 | -
MNXR55831_i: GTP:oxaloacetate carboxy-lyase (adding GTP;phosphoenolpyruvate-forming) | H(+) + oxaloacetate + GTP <-> CO(2) + GDP(2-) + phosphoenolpyruvate | intracellular | 4.1.1.32 | Ocepr_0495 or Ocepr_0828 | -
MNXR57656_i: ITP:oxaloacetate carboxy-lyase (adding ITP; phosphoenolpyruvate-forming) | H(+) + CO(2) + phosphoenolpyruvate + IDP <-> ITP(3-) + oxaloacetate | intracellular | 4.1.1.32, 4.1.1.49 | Ocepr_0495 or Ocepr_0828 | -
MNXR3468_i: (S)-malate:NADP+ oxidoreductase | H(+) + oxaloacetate + NADPH <-> NADP(+) + (S)-malate | intracellular | 1.1.1.299, 1.1.1.82 | Ocepr_1164 | -
MNXR3471_i: (S)-Malate:NADP+ oxidoreductase(oxaloacetate-decarboxylating) | CO(2) + pyruvate + NADPH <-> NADP(+) + (S)-malate | intracellular | 1.1.1.38, 1.1.1.39, 1.1.1.40, 4.1.1.3 | MetaCyc_GH5I_1183_MONOMER | -
MNXR658_i: Acetaldehyde:NADP+ oxidoreductase | H2O + NADP(+) + acetaldehyde <-> 2 H(+) + acetate + NADPH | intracellular | 1.2.1.3, 1.2.1.4, 1.2.1.5 | Ocepr_1159 | -
MNXR657_i: Acetaldehyde:NAD+ oxidoreductase | H2O + acetaldehyde + NAD(+) <-> 2 H(+) + NADH(2-) + acetate | intracellular | 1.17.1.4, 1.2.1.18, 1.2.1.19, 1.2.1.21, 1.2.1.22, 1.2.1.24, 1.2.1.28, 1.2.1.3, 1.2.1.31, 1.2.1.32, 1.2.1.36, 1.2.1.39, 1.2.1.41, 1.2.1.46, 1.2.1.47, 1.2.1.48, 1.2.1.5, 1.2.1.69, 1.2.1.8, 1.5.1.12 | Ocepr_1159 or MetaCyc_GH5I_2018_MONOMER | -
MNXR390_i: ATP:acetate phosphotransferase | acetyl phosphate(2-) + ADP <-> acetate + ATP | intracellular | 2.7.2.1, 2.7.2.15 | Ocepr_0961 or MetaCyc_GH5I_978_MONOMER | -
MNXR56306_i: ATP:acetate adenylyltransferase | H(+) + acetate + ATP <-> diphosphate(3-) + acetyl AMP | intracellular | 6.2.1.1 | Ocepr_0923 or Ocepr_1473 | -
MNXR56276_i: acetyl adenylate:CoA acetyltransferase | H(+) + AMP + acetyl-CoA(4-) <-> CoA + acetyl AMP | intracellular | 6.2.1.1 | Ocepr_0923 or Ocepr_1473 | -
MNXR8294_i: diphosphate:acetate phosphotransferase | acetyl phosphate(2-) + phosphate <-> diphosphate(3-) + acetate | intracellular | 2.7.2.12 | Ocepr_0961 | -
MNXR461_i: Acetyl phosphate phosphohydrolase | H2O + acetyl phosphate(2-) <-> H(+) + acetate + phosphate | intracellular | 3.6.1.7 | Ocepr_0936 | -
MNXR9724_i: Acetate:CoA ligase (ADP-forming) | CoA + acetate + ATP <-> acetyl-CoA(4-) + ADP + phosphate | intracellular | 6.2.1.13 | Ocepr_0923 or Ocepr_1473 | -
MNXR3135_i: acetyl-CoA:3-methyl-2-oxobutanoate C-acetyltransferase (thioester-hydrolysing, carboxymethyl-forming) | H2O + acetyl-CoA(4-) + 3-methyl-2-oxobutanoate <-> H(+) + CoA + (2S)-2-isopropylmalate(2-) | intracellular | 2.3.3.13, 4.1.3.12 | Ocepr_0804 or Ocepr_0806 or MetaCyc_GH5I_819_MONOMER or MetaCyc_GH5I_821_MONOMER | -
MNXR2925_i: acetyl-CoA:2-oxoglutarate C-acetyltransferase (thioester-hydrolysing, carboxymethyl forming) | H2O + 2-oxoglutarate + acetyl-CoA(4-) <-> H(+) + (2R)-homocitrate + CoA | intracellular | 2.3.3.14, 4.1.3.21 | Ocepr_1779 or MetaCyc_GH5I_1815_MONOMER | -
MNXR358_i: Acetyl-CoA:carbon-dioxide ligase (ADP-forming) | H(+) + malonyl-CoA(5-) + ADP + phosphate <-> acetyl-CoA(4-) + ATP + bicarbonate | intracellular | 6.4.1.2 | Ocepr_0459 or Ocepr_0460 or Ocepr_1658 or Ocepr_1659 | -
MNXR4112_i: Pyruvate:carbon-dioxide ligase (ADP-forming) | pyruvate + ATP + bicarbonate <-> H(+) + oxaloacetate + ADP + phosphate | intracellular | 6.4.1.1 | MetaCyc_GH5I_1693_MONOMER | -
MNXR4175_i: Acetyl-CoA:formate C-acetyltransferase | CoA + pyruvate <-> acetyl-CoA(4-) + formate | intracellular | 1.97.1.4, 2.3.1.54 | Ocepr_1752 or Ocepr_1753 | -
MNXR4502_i: acetyl-CoA:phosphate acetyltransferase | CoA + acetyl phosphate(2-) <-> acetyl-CoA(4-) + phosphate | intracellular | 2.3.1.8 | MetaCyc_GH5I_1338_MONOMER | -
MNXR353_i: acetaldehyde:NAD+ oxidoreductase (CoA-acetylating) | H(+) + NADH(2-) + acetyl-CoA(4-) <-> CoA + acetaldehyde + NAD(+) | intracellular | 1.2.1.10 | MetaCyc_GH5I_2018_MONOMER | -
MNXR60456_i: enzyme N6-(dihydrolipoyl)lysine:NAD+ oxidoreductase | H(+) + NADH(2-) + Enzyme N6-(lipoyl)lysine <-> dihydrolipoylprotein + NAD(+) | intracellular | 1.8.1.4 | Ocepr_1753 or Ocepr_1224 or Ocepr_1225 or Ocepr_1761 or Ocepr_1762 or Ocepr_1750 or Ocepr_1751 or Ocepr_1752 | -
MNXR3215_i: (S)-Lactate:NAD+ oxidoreductase | H(+) + NADH(2-) + pyruvate <-> (S)-lactate + NAD(+) | intracellular | 1.1.1.27 | MetaCyc_GH5I_1184_MONOMER | -
MNXR3212_i: (R)-Lactate:NAD+ oxidoreductase | H(+) + NADH(2-) + pyruvate <-> (R)-lactate + NAD(+) | intracellular | 1.1.1.28 | MetaCyc_GH5I_873_MONOMER | -
MNXR35686_i: Succinate:ubiquinone oxidoreductase | succinate(2-) + Ubiquinone <-> Ubiquinol + fumarate(2-) | intracellular | 1.3.5.1 | Ocepr_1508 or Ocepr_1509 or Ocepr_1510 or Ocepr_1511 | -